Latilactobacillus_sakei_ELA214064_testmultiplegenomes (TheMEMOLab/SalmonMicrobialGenomeAtlas_SMGA): Vitamin B12 metabolism
Organism: Latilactobacillus sakei
5 reactions.

- ATP + Cobinamide + H+ <=> Adenosyl cobinamide + triphosphate(5-) in the cytosol. Cobinamide adenyltransferase (EC 2.5.1.17), no gene assigned.
- Adenosyl cobinamide + ATP => Adenosyl cobinamide phosphate + ADP + H+ in the cytosol. Adenosyl cobinamide kinase (EC 2.7.1.156), no gene assigned.
- Adenosyl cobinamide phosphate + GTP + H+ => Adenosine-GDP-cobinamide + Diphosphate in the cytosol. Adenosyl cobinamide phosphate guanyltransferase (EC 2.7.7.62), no gene assigned.
- Adenosine-GDP-cobinamide + N1-(alpha-D-ribosyl)-5,6-dimethylbenzimidazole => Adenosylcobalamin + GMP + H+ in the cytosol. Adenosylcobalamin 5-phosphate synthase (EC 2.7.8.26), no gene assigned.
- N1-(5-Phospho-alpha-D-ribosyl)-5,6-dimethylbenzimidazole + H2O => phosphate + N1-(alpha-D-ribosyl)-5,6-dimethylbenzimidazole in the cytosol. alpha-ribazole 5-phosphate phosphatase (EC 3.1.3.73), no gene assigned.